# Cardiolipin Biosynthesis CL(16:0/22:5(4Z,7Z,10Z,13Z,16Z)/20:3(11Z,14Z,17Z)/20:5(5Z,8Z,11Z,14Z,17Z)) (SMP0282262)

Organism: Mus musculus
Category: Metabolite Pathway / Metabolic

## Summary
Cardiolipin (CL) is an important component of the inner mitochondrial membrane where it constitutes about 20% of the total lipid composition. It is essential for the optimal function of numerous enzymes that are involved in mitochondrial energy metabolism (Wikipedia). Cardiolipin biosynthesis occurs mainly in the mitochondria, but there also exists an alternative synthesis route for CDP-diacylglycerol that takes place in the endoplasmic reticulum. This second route may supplement this pathway. All membrane-localized enzymes are coloured dark green in the image. First, dihydroxyacetone phosphate (or glycerone phosphate) from glycolysis is used by the cytosolic enzyme glycerol-3-phosphate dehydrogenase [NAD(+)] to synthesize sn-glycerol 3-phosphate. Second, the mitochondrial outer membrane enzyme glycerol-3-phosphate acyltransferase esterifies an acyl-group to the sn-1 position of sn-glycerol 3-phosphate to form 1-acyl-sn-glycerol 3-phosphate (lysophosphatidic acid or LPA). Third, the enzyme 1-acyl-sn-glycerol-3-phosphate acyltransferase converts LPA into phosphatidic acid (PA or 1,2-diacyl-sn-glycerol 3-phosphate) by esterifying an acyl-group to the sn-2 position of the glycerol backbone. PA is then transferred to the inner mitochondrial membrane to continue cardiolipin synthesis. Fourth, magnesium-dependent phosphatidate cytidylyltransferase catalyzes the conversion of PA into CDP-diacylglycerol. Fifth, CDP-diacylglycerol--glycerol-3-phosphate 3-phosphatidyltransferase synthesizes phosphatidylglycerophosphate (PGP). Sixth, phosphatidylglycerophosphatase and protein-tyrosine phosphatase dephosphorylates PGP to form phosphatidylglycerol (PG). Last, cardiolipin synthase catalyzes the synthesis of cardiolipin by transferring a phosphatidyl group from a second CDP-diacylglycerol to PG. It requires a divalent metal cation cofactor.

## Proteins
Glycerol-3-phosphate dehydrogenase [NAD(+)], cytoplasmic (Gpd1, P13707); Glycerol-3-phosphate dehydrogenase [NAD(+)], cytoplasmic (Gpd1, Q5DTS5); 1-Acyl-sn-glycerol-3-phosphate acyltransferase epsilon (Agpat5, Q9D1E8); 1-acyl-sn-glycerol-3-phosphate acyltransferase epsilon (Agpat5, Q8CGN6); Phosphatidate cytidylyltransferase 2 (Cds2, Q99L43); Phosphatidate cytidylyltransferase 2 (Cds2, Q6NSU1); CDP-diacylglycerol--glycerol-3-phosphate 3-phosphatidyltransferase, mitochondrial (Pgs1, Q8BHF7); CDP-diacylglycerol--glycerol-3-phosphate 3-phosphatidyltransferase, mitochondrial (Pgs1, Q8R4R7); Phosphatidylglycerophosphatase and protein-tyrosine phosphatase 1 (Ptpmt1, Q66GT5); Phosphatidylglycerophosphatase and protein-tyrosine phosphatase 1 (Ptpmt1, Q9D622); Glycerol-3-phosphate acyltransferase; Cardiolipin synthase

## Genes in the diagram
Gpam, Crls1

## Metabolites
CDP-DG(16:0/22:5(4Z,7Z,10Z,13Z,16Z)); Coenzyme A; Cytidine monophosphate; Cytidine triphosphate; Dihydroxyacetone phosphate; Glycerol 3-phosphate; Hydrogen Ion; LysoPA(16:0/0:0); NAD; NADH; Osbondoyl-CoA; PA(16:0/22:5(4Z,7Z,10Z,13Z,16Z)); PG(16:0/16:0); PGP(16:0/22:5(4Z,7Z,10Z,13Z,16Z)); Phosphate; Pyrophosphate; Water

## Reactions among these elements
1. Dihydroxyacetone phosphate + NADH => Glycerol 3-phosphate + NAD; catalysed by Glycerol-3-phosphate dehydrogenase [NAD(+)], cytoplasmic (Gpd1)
2. LysoPA(16:0/0:0) + Osbondoyl-CoA => PA(16:0/22:5(4Z,7Z,10Z,13Z,16Z)) + Coenzyme A; catalysed by 1-Acyl-sn-glycerol-3-phosphate acyltransferase epsilon (Agpat5)
3. Cytidine triphosphate + PA(16:0/22:5(4Z,7Z,10Z,13Z,16Z)) => Pyrophosphate + CDP-DG(16:0/22:5(4Z,7Z,10Z,13Z,16Z)); catalysed by Phosphatidate cytidylyltransferase 2 (Cds2)
4. CDP-DG(16:0/22:5(4Z,7Z,10Z,13Z,16Z)) + Glycerol 3-phosphate => PGP(16:0/22:5(4Z,7Z,10Z,13Z,16Z)) + Cytidine monophosphate; catalysed by CDP-diacylglycerol--glycerol-3-phosphate 3-phosphatidyltransferase, mitochondrial (Pgs1)

## References
PMID 3027100, PMID 3755721, PMID 3015943, PMID 1721057, PMID 16682971, PMID 16141072